One subsystem of Diaphorobacter-nitroreducens (paromita98/RECONSTRUCTION-OF-GENOME-SCALE-METABOLIC-MODEL), a genome-scale metabolic model of Diaphorobacter nitroreducens: 44 reactions and 6 genes.

- ATP + CoA + Butyrate => PPi + H+ + AMP + Butyryl-CoA in the cytosol. Butanoate:CoA ligase (AMP-forming) (EC 6.2.1.3), encoded by NZ_CP016278_1_2692444_2694141 or NZ_CP016278_1_3506630_3508318.
- ATP + CoA + Palmitate => PPi + H+ + AMP + Palmitoyl-CoA in the cytosol. Palmitate:CoA ligase (AMP-forming) (EC 6.2.1.3), encoded by NZ_CP016278_1_2692444_2694141 or NZ_CP016278_1_3506630_3508318.
- O2 + Palmitoyl-CoA => H2O2 + (2E)-Hexadecenoyl-CoA in the cytosol. acyl-CoA oxidase (hexadecanoyl-CoA), peroxisomal (EC 1.3.3.6), encoded by NZ_CP016278_1_375256_374084.
- ATP + CoA + 4-Coumarate => PPi + H+ + AMP + 4-Coumaroyl-CoA in the cytosol. 4-Coumarate:CoA ligase (AMP-forming) (EC 6.2.1.12), no gene assigned.
- ATP + CoA + Caffeate => PPi + H+ + AMP + Caffeoyl-CoA in the cytosol. Caffeate:CoA ligase (AMP-forming) (EC 6.2.1.12), no gene assigned.
- ATP + CoA + Ferulate => PPi + H+ + AMP + Feruloyl-CoA in the cytosol. Ferulate:CoA ligase (AMP-forming) (EC 6.2.1.34), encoded by NZ_CP016278_1_2143657_2142227 or NZ_CP016278_1_2519788_2518409 or NZ_CP016278_1_3089015_3087606.
- ATP + CoA + Sinapate => PPi + H+ + AMP + Sinapoyl-CoA in the cytosol. Sinapate:CoA ligase (AMP-forming) (EC 6.2.1.12), no gene assigned.
- ATP + CoA + (E)-Cinnamate => PPi + H+ + AMP + Cinnamoyl-CoA in the cytosol. trans-Cinnamate:CoA ligase (AMP-forming) (EC 6.2.1.12), no gene assigned.
- ATP + CoA + 5-Hydroxyferulate => PPi + AMP + 5-Hydroxyferuloyl-CoA in the cytosol. 4-coumarate:CoA ligase (AMP-forming) (EC 6.2.1.12), no gene assigned.
- ATP + CoA + fa1 => PPi + AMP + fa1coa in the cytosol. FACOAL140(ISO) (EC 6.2.1.3), encoded by NZ_CP016278_1_2692444_2694141 or NZ_CP016278_1_3506630_3508318.
- ATP + CoA + fa4 => PPi + AMP + fa4coa in the cytosol. FACOAL150(anteiso) (EC 6.2.1.3), encoded by NZ_CP016278_1_2692444_2694141 or NZ_CP016278_1_3506630_3508318.
- ATP + CoA + fa3 => PPi + AMP + fa3coa in the cytosol. FACOAL150(ISO) (EC 6.2.1.3), encoded by NZ_CP016278_1_2692444_2694141 or NZ_CP016278_1_3506630_3508318.
- ATP + CoA + fa6 => PPi + AMP + fa6coa in the cytosol. FACOAL160(ISO) (EC 6.2.1.3), encoded by NZ_CP016278_1_2692444_2694141 or NZ_CP016278_1_3506630_3508318.
- ATP + CoA + fa12 => PPi + AMP + fa12coa in the cytosol. FACOAL170(anteiso) (EC 6.2.1.3), encoded by NZ_CP016278_1_2692444_2694141 or NZ_CP016278_1_3506630_3508318.
- ATP + CoA + fa11 => PPi + AMP + fa11coa in the cytosol. FACOAL170(ISO) (EC 6.2.1.3), encoded by NZ_CP016278_1_2692444_2694141 or NZ_CP016278_1_3506630_3508318.
- ATP + CoA + Myristic acid => PPi + H+ + AMP + Myristoyl-CoA in the cytosol. acyl-coenzyme A ligase (EC 6.2.1.3), encoded by NZ_CP016278_1_2692444_2694141 or NZ_CP016278_1_3506630_3508318.
- O2 + Myristoyl-CoA => H2O2 + (2E)-Tetradecenoyl-CoA in the cytosol. acyl-CoA oxidase (EC 1.3.3.6), encoded by NZ_CP016278_1_375256_374084.
- ATP [cytosol] + CoA [cytosol] + H+ [extracellular space] + Decanoate [extracellular space] => PPi [cytosol] + 2 H+ [cytosol] + AMP [cytosol] + Decanoyl-CoA [cytosol]. fatty-acid-CoA ligase (decanoate transport via vectoral Co-A coupling) (EC 6.2.1.3), encoded by NZ_CP016278_1_2692444_2694141 or NZ_CP016278_1_3506630_3508318.
- O2 + Decanoyl-CoA => H2O2 + (2E)-Decenoyl-CoA in the cytosol. acyl-CoA oxidase (decanoyl-CoA), peroxisomal (EC 1.3.3.6), encoded by NZ_CP016278_1_375256_374084.
- ATP [cytosol] + CoA [cytosol] + H+ [extracellular space] + ddca [extracellular space] => PPi [cytosol] + 2 H+ [cytosol] + AMP [cytosol] + Lauroyl-CoA [cytosol]. fatty-acid-CoA ligase (dodecanoate transport via vectoral Co-A coupling) (EC 6.2.1.3), encoded by NZ_CP016278_1_2692444_2694141 or NZ_CP016278_1_3506630_3508318.
- O2 + Lauroyl-CoA => H2O2 + (2E)-Dodecenoyl-CoA in the cytosol. acyl-CoA oxidase (dodecanoyl-CoA), peroxisomal (EC 1.3.3.6), encoded by NZ_CP016278_1_375256_374084.
- ATP [cytosol] + CoA [cytosol] + H+ [extracellular space] + Myristic acid [extracellular space] => PPi [cytosol] + 2 H+ [cytosol] + AMP [cytosol] + Myristoyl-CoA [cytosol]. fatty-acid-CoA ligase (tetradecanoate transport via vectoral Co-A coupling) (EC 6.2.1.3), encoded by NZ_CP016278_1_2692444_2694141 or NZ_CP016278_1_3506630_3508318.
- ATP [cytosol] + CoA [cytosol] + H+ [extracellular space] + tetradecenoate [extracellular space] => PPi [cytosol] + H+ [cytosol] + AMP [cytosol] + Tetradecenoyl-CoA [cytosol]. fatty-acid-CoA ligase (tetradecenoate transport via vectoral Co-A coupling) (EC 6.2.1.3), encoded by NZ_CP016278_1_2692444_2694141 or NZ_CP016278_1_3506630_3508318.
- ATP [cytosol] + CoA [cytosol] + H+ [extracellular space] + Palmitate [extracellular space] => PPi [cytosol] + 2 H+ [cytosol] + AMP [cytosol] + Palmitoyl-CoA [cytosol]. fatty-acid-CoA ligase (hexadecanoate transport via vectoral Co-A coupling) (EC 6.2.1.3), encoded by NZ_CP016278_1_2692444_2694141 or NZ_CP016278_1_3506630_3508318.
- ATP [cytosol] + CoA [cytosol] + H+ [extracellular space] + hexadecenoate [extracellular space] => PPi [cytosol] + H+ [cytosol] + AMP [cytosol] + Hexadecenoyl-CoA [cytosol]. fatty-acid-CoA ligase (hexadecenoate transport via vectoral Co-A coupling) (EC 6.2.1.3), encoded by NZ_CP016278_1_2692444_2694141 or NZ_CP016278_1_3506630_3508318.
- ATP [cytosol] + CoA [cytosol] + H+ [extracellular space] + ocdca [extracellular space] => PPi [cytosol] + 2 H+ [cytosol] + AMP [cytosol] + strcoa [cytosol]. fatty-acid-CoA ligase (octadecanoate transport via vectoral Co-A coupling) (EC 6.2.1.3), encoded by NZ_CP016278_1_2692444_2694141 or NZ_CP016278_1_3506630_3508318.
- H+ + O2 + strcoa => H2O2 + (2E)-Octadecenoyl-CoA in the cytosol. acyl-CoA oxidase (octadecanoyl-CoA), peroxisomal (EC 1.3.3.6), encoded by NZ_CP016278_1_375256_374084.
- ATP [cytosol] + CoA [cytosol] + H+ [extracellular space] + octadecenoate [extracellular space] => PPi [cytosol] + H+ [cytosol] + AMP [cytosol] + Octadecenoyl-CoA [cytosol]. fatty-acid-CoA ligase (octadecenoate transport via vectoral Co-A coupling) (EC 6.2.1.3), encoded by NZ_CP016278_1_2692444_2694141 or NZ_CP016278_1_3506630_3508318.
- ATP [cytosol] + CoA [cytosol] + H+ [extracellular space] + Hexanoate [extracellular space] => PPi [cytosol] + 2 H+ [cytosol] + AMP [cytosol] + Hexanoyl-CoA [cytosol]. fatty-acid-CoA ligase (hexanoate transport via vectoral Co-A coupling) (EC 6.2.1.3), encoded by NZ_CP016278_1_2692444_2694141 or NZ_CP016278_1_3506630_3508318.
- ATP [cytosol] + CoA [cytosol] + H+ [extracellular space] + octanoate [extracellular space] => PPi [cytosol] + 2 H+ [cytosol] + AMP [cytosol] + Octanoyl-CoA [cytosol]. fatty-acid-CoA ligase (octanoate transport via vectoral Co-A coupling) (EC 6.2.1.3), encoded by NZ_CP016278_1_2692444_2694141 or NZ_CP016278_1_3506630_3508318.
- ATP + CoA + octanoate => PPi + H+ + AMP + Octanoyl-CoA in the cytosol. octanoyl-CoA ligase (EC 6.2.1.3), encoded by NZ_CP016278_1_2692444_2694141 or NZ_CP016278_1_3506630_3508318.
- ATP + CoA + octadecynoate => PPi + AMP + Octadecynoyl-CoA in the cytosol. fatty-acid--CoA ligase (octadecynoate) (EC 6.2.1.3), encoded by NZ_CP016278_1_2692444_2694141 or NZ_CP016278_1_3506630_3508318.
- ATP + CoA + ocdca => PPi + H+ + AMP + strcoa in the cytosol. acyl-coenzyme A ligase (EC 6.2.1.3), encoded by NZ_CP016278_1_2692444_2694141 or NZ_CP016278_1_3506630_3508318.
- ATP + CoA + ddca => PPi + H+ + AMP + Lauroyl-CoA in the cytosol. acyl-coenzyme A ligase (EC 6.2.1.3), encoded by NZ_CP016278_1_2692444_2694141 or NZ_CP016278_1_3506630_3508318.
- ATP + CoA + Decanoate => PPi + H+ + AMP + Decanoyl-CoA in the cytosol. fatty-acid--CoA ligase (decanoate), peroxisomal (EC 6.2.1.3), encoded by NZ_CP016278_1_2692444_2694141 or NZ_CP016278_1_3506630_3508318.
- ATP + CoA + Fatty acid (Iso-C16:1) <=> PPi + H+ + AMP + Iso-C16:1 CoA in the cytosol. fatty-acid--CoA ligase (Iso-C16:1) (EC 6.2.1.3), encoded by NZ_CP016278_1_2692444_2694141 or NZ_CP016278_1_3506630_3508318.
- ATP + CoA + Fatty acid (Anteiso-C17:1) <=> PPi + H+ + AMP + Anteiso-C17:1 CoA in the cytosol. fatty-acid--CoA ligase (anteiso-C17:1) (EC 6.2.1.3), encoded by NZ_CP016278_1_2692444_2694141 or NZ_CP016278_1_3506630_3508318.
- ATP + CoA + Fatty acid (Iso-C17:1) <=> PPi + H+ + AMP + Iso-C17:1 CoA in the cytosol. fatty-acid--CoA ligase (Iso-C17:1) (EC 6.2.1.3), encoded by NZ_CP016278_1_2692444_2694141 or NZ_CP016278_1_3506630_3508318.
- ATP + CoA + fa1 => PPi + AMP + Iso-C14:0 CoA in the cytosol. fatty-acid--CoA ligase (Iso-C14:0) (EC 6.2.1.3), encoded by NZ_CP016278_1_2692444_2694141 or NZ_CP016278_1_3506630_3508318.
- ATP + CoA + fa4 => PPi + AMP + Anteiso-C15:0 CoA in the cytosol. fatty-acid--CoA ligase (anteiso-C15:0) (EC 6.2.1.3), encoded by NZ_CP016278_1_2692444_2694141 or NZ_CP016278_1_3506630_3508318.
- ATP + CoA + fa3 => PPi + AMP + Iso-C15:0 CoA in the cytosol. fatty-acid--CoA ligase (Iso-C15:0) (EC 6.2.1.3), encoded by NZ_CP016278_1_2692444_2694141 or NZ_CP016278_1_3506630_3508318.
- ATP + CoA + fa6 => PPi + AMP + Iso-C16:0 CoA in the cytosol. fatty-acid--CoA ligase (Iso-C16:0) (EC 6.2.1.3), encoded by NZ_CP016278_1_2692444_2694141 or NZ_CP016278_1_3506630_3508318.
- ATP + CoA + fa11 => PPi + AMP + Iso-C17:0 CoA in the cytosol. fatty-acid--CoA ligase (Iso-C17:0) (EC 6.2.1.3), encoded by NZ_CP016278_1_2692444_2694141 or NZ_CP016278_1_3506630_3508318.
- ATP + CoA + Oleate => PPi + H+ + AMP + cis-octadec-9-enoyl-coa in the cytosol. acyl coa transferase (c18:1(c9)) (EC 6.2.1.3), encoded by NZ_CP016278_1_2692444_2694141 or NZ_CP016278_1_3506630_3508318.

Genes: NZ_CP016278_1_2692444_2694141, NZ_CP016278_1_3506630_3508318, NZ_CP016278_1_2143657_2142227, NZ_CP016278_1_2519788_2518409, NZ_CP016278_1_3089015_3087606, NZ_CP016278_1_375256_374084

Subsystem: 6-gingerol analog biosynthesis (engineered)